Pentose and glucuronate interconversions in Ligilactobacillus salivarius
Subsystem of Lactobacillus salivarius strain JCM 1042 (Tjmoutinho/Lactobacillus), a genome-scale metabolic model of Ligilactobacillus salivarius. It holds 8 reactions and 12 genes.
The model file names no subsystems; reactions are grouped by the subsystem or pathway that their identifiers have in BiGG, VMH, KEGG or MetaCyc, so a group may be only a fragment of its pathway.

1. D-xylose aldose-ketose-isomerase (rxn01044_c), EC 5.3.1.5
   Xylose <=> D-Lyxulose  (cytosol)
   Genes: 1624__SBML_DOT6SBML_DOT__peg_._137

2. UTP:alpha-D-glucose-1-phosphate uridylyltransferase (rxn00213_c), EC 2.7.7.9
   UTP + Glucose-1-phosphate <=> PPi + UDP-glucose  (cytosol)
   Genes: 1624__SBML_DOT6SBML_DOT__peg_._859

3. UDP-glucose:NAD+ 6-oxidoreductase (rxn00211_c), EC 1.1.1.22
   H2O + 2 NAD + UDP-glucose <=> 2 NADH + 3 H+ + UDPglucuronate  (cytosol)
   Genes: 1624__SBML_DOT6SBML_DOT__peg_._584

4. 2-Dehydro-3-deoxy-D-gluconate:NAD+ 5-oxidoreductase (rxn01124_c), EC 1.1.1.125, 1.1.1.127
   NAD + 2-keto-3-deoxygluconate <=> NADH + H+ + 2,5-Diketo-3-deoxy-D-gluconate  (cytosol)
   Genes: 1624__SBML_DOT6SBML_DOT__peg_._1406 or 1624__SBML_DOT6SBML_DOT__peg_._1406

5. L-ribulose-5-phosphate 3-epimerase (rxn02321_c), EC 5.-.-.-, 5.1.3.1, 5.1.3.22
   L-ribulose-5-phosphate <=> L-Xylulose 5-phosphate  (cytosol)
   Genes: 1624__SBML_DOT6SBML_DOT__peg_._1073 or 1624__SBML_DOT6SBML_DOT__peg_._872

6. L-Arabitol:NADP+ 1-oxidoreductase (rxn01291_c), EC 1.1.1.21
   NADP + L-Lyxitol <=> NADPH + H+ + L-Arabinose  (cytosol)
   Genes: 1624__SBML_DOT6SBML_DOT__peg_._1269 or 1624__SBML_DOT6SBML_DOT__peg_._1347 or 1624__SBML_DOT6SBML_DOT__peg_._1348 or 1624__SBML_DOT6SBML_DOT__peg_._382

7. L-Arabinose aldose-ketose-isomerase (rxn01292_c), EC 5.3.1.4
   L-Arabinose <=> L-Ribulose  (cytosol)
   Genes: 1624__SBML_DOT6SBML_DOT__peg_._1203

8. L-xylulose 1-phosphate glycolaldehyde-lyase (glycerone-phosphate-forming) (rxn01308_c), EC 4.1.2.19
   L-Xylulose 1-phosphate <=> Glycerone-phosphate + Glycolaldehyde  (cytosol)
   Genes: 1624__SBML_DOT6SBML_DOT__peg_._1082

Genes: 1624__SBML_DOT6SBML_DOT__peg_._584, 1624__SBML_DOT6SBML_DOT__peg_._1203, 1624__SBML_DOT6SBML_DOT__peg_._137, 1624__SBML_DOT6SBML_DOT__peg_._859, 1624__SBML_DOT6SBML_DOT__peg_._1406, 1624__SBML_DOT6SBML_DOT__peg_._1073, 1624__SBML_DOT6SBML_DOT__peg_._872, 1624__SBML_DOT6SBML_DOT__peg_._1269, 1624__SBML_DOT6SBML_DOT__peg_._1347, 1624__SBML_DOT6SBML_DOT__peg_._1348, 1624__SBML_DOT6SBML_DOT__peg_._382, 1624__SBML_DOT6SBML_DOT__peg_._1082